# Cardiolipin Biosynthesis CL(18:2(9Z,12Z)/18:2(9Z,11Z)/20:4(5Z,8Z,11Z,14Z)/20:4(5Z,8Z,11Z,14Z)) (SMP0657503)

Organism: Rattus norvegicus
Category: Metabolite Pathway / Metabolic

## Summary
Cardiolipin (CL) is an important component of the inner mitochondrial membrane where it constitutes about 20% of the total lipid composition. It is essential for the optimal function of numerous enzymes that are involved in mitochondrial energy metabolism (Wikipedia). Cardiolipin biosynthesis occurs mainly in the mitochondria, but there also exists an alternative synthesis route for CDP-diacylglycerol that takes place in the endoplasmic reticulum. This second route may supplement this pathway. All membrane-localized enzymes are coloured dark green in the image. First, dihydroxyacetone phosphate (or glycerone phosphate) from glycolysis is used by the cytosolic enzyme glycerol-3-phosphate dehydrogenase [NAD(+)] to synthesize sn-glycerol 3-phosphate. Second, the mitochondrial outer membrane enzyme glycerol-3-phosphate acyltransferase esterifies an acyl-group to the sn-1 position of sn-glycerol 3-phosphate to form 1-acyl-sn-glycerol 3-phosphate (lysophosphatidic acid or LPA). Third, the enzyme 1-acyl-sn-glycerol-3-phosphate acyltransferase converts LPA into phosphatidic acid (PA or 1,2-diacyl-sn-glycerol 3-phosphate) by esterifying an acyl-group to the sn-2 position of the glycerol backbone. PA is then transferred to the inner mitochondrial membrane to continue cardiolipin synthesis. Fourth, magnesium-dependent phosphatidate cytidylyltransferase catalyzes the conversion of PA into CDP-diacylglycerol. Fifth, CDP-diacylglycerol--glycerol-3-phosphate 3-phosphatidyltransferase synthesizes phosphatidylglycerophosphate (PGP). Sixth, phosphatidylglycerophosphatase and protein-tyrosine phosphatase dephosphorylates PGP to form phosphatidylglycerol (PG). Last, cardiolipin synthase catalyzes the synthesis of cardiolipin by transferring a phosphatidyl group from a second CDP-diacylglycerol to PG. It requires a divalent metal cation cofactor.

## References
PMID 15057822, PMID 22673903, PMID 15489334, PMID 15632090